Cardiolipin Biosynthesis CL(13:0/i-16:0/i-18:0/a-21:0) (SMP0198193)

Organism: Homo sapiens
Category: Metabolite Pathway / Metabolic

Description
Cardiolipin (CL) is an important component of the inner mitochondrial membrane where it constitutes about 20% of the total lipid composition. It is essential for the optimal function of numerous enzymes that are involved in mitochondrial energy metabolism (Wikipedia). Cardiolipin biosynthesis occurs mainly in the mitochondria, but there also exists an alternative synthesis route for CDP-diacylglycerol that takes place in the endoplasmic reticulum. This second route may supplement this pathway. All membrane-localized enzymes are coloured dark green in the image. First, dihydroxyacetone phosphate (or glycerone phosphate) from glycolysis is used by the cytosolic enzyme glycerol-3-phosphate dehydrogenase [NAD(+)] to synthesize sn-glycerol 3-phosphate. Second, the mitochondrial outer membrane enzyme glycerol-3-phosphate acyltransferase esterifies an acyl-group to the sn-1 position of sn-glycerol 3-phosphate to form 1-acyl-sn-glycerol 3-phosphate (lysophosphatidic acid or LPA). Third, the enzyme 1-acyl-sn-glycerol-3-phosphate acyltransferase converts LPA into phosphatidic acid (PA or 1,2-diacyl-sn-glycerol 3-phosphate) by esterifying an acyl-group to the sn-2 position of the glycerol backbone. PA is then transferred to the inner mitochondrial membrane to continue cardiolipin synthesis. Fourth, magnesium-dependent phosphatidate cytidylyltransferase catalyzes the conversion of PA into CDP-diacylglycerol. Fifth, CDP-diacylglycerol--glycerol-3-phosphate 3-phosphatidyltransferase synthesizes phosphatidylglycerophosphate (PGP). Sixth, phosphatidylglycerophosphatase and protein-tyrosine phosphatase dephosphorylates PGP to form phosphatidylglycerol (PG). Last, cardiolipin synthase catalyzes the synthesis of cardiolipin by transferring a phosphatidyl group from a second CDP-diacylglycerol to PG. It requires a divalent metal cation cofactor.

Reactions among these elements
1. Dihydroxyacetone phosphate + NADH => Glycerol 3-phosphate + NAD; catalysed by Glycerol-3-phosphate dehydrogenase [NAD(+)], cytoplasmic (GPD1)

Proteins
Glycerol-3-phosphate dehydrogenase [NAD(+)], cytoplasmic (GPD1, P21695); 1-Acyl-sn-glycerol-3-phosphate acyltransferase epsilon (AGPAT5, Q9NUQ2); Phosphatidate cytidylyltransferase 2 (CDS2, O95674); CDP-diacylglycerol--glycerol-3-phosphate 3-phosphatidyltransferase, mitochondrial (PGS1, Q32NB8); Phosphatidylglycerophosphatase and protein-tyrosine phosphatase 1 (PTPMT1, Q8WUK0); Cardiolipin synthase (CRLS1, Q9UJA2); Glycerol-3-phosphate acyltransferase

Genes in the diagram
GPAM

Metabolites
CDP-DG(i-18:0/a-21:0); Coenzyme A; Cytidine monophosphate; Cytidine triphosphate; Dihydroxyacetone phosphate; Glycerol 3-phosphate; Hydrogen Ion; Isohexadecanoyl-CoA; NAD; NADH; PG(16:0/16:0); Phosphate; Pyrophosphate; Tridecanoyl-CoA; Water

References
PMID 16678169, PMID 21173190, PMID 22409430, PMID 16460752, PMID 24549054, PMID 7772607, PMID 14702039, PMID 17974005